A KEGG organism pathway
Organism: Pseudomonas fluorescens A506 (Prokaryotes > Bacteria > other Gammaproteobacteria > Pseudomonas)
Genes are placed on KEGG's reference pathway by orthology. The organism may not use every step.

Reaction sequence 1:
(1) Pyruvate + Thiamin diphosphate => 2-(alpha-Hydroxyethyl)thiamine diphosphate. Pyruvate + Thiamin diphosphate <=> 2-(alpha-Hydroxyethyl)thiamine diphosphate + CO2 (R00014, EC 1.2.4.1). Catalysed by pyruvate dehydrogenase E1 component: aceE (PflA506_0451).
(2) 2-(alpha-Hydroxyethyl)thiamine diphosphate + Enzyme N6-(lipoyl)lysine <=> [Dihydrolipoyllysine-residue acetyltransferase] S-acetyldihydrolipoyllysine + Thiamin diphosphate (R03270, EC 1.2.4.1). Catalysed by pyruvate dehydrogenase E1 component: aceE.
(3) [Dihydrolipoyllysine-residue acetyltransferase] S-acetyldihydrolipoyllysine <=> Acetyl-CoA + Enzyme N6-(dihydrolipoyl)lysine. Acetyl-CoA + Enzyme N6-(dihydrolipoyl)lysine <=> CoA + [Dihydrolipoyllysine-residue acetyltransferase] S-acetyldihydrolipoyllysine (R02569, EC 2.3.1.12). Catalysed by pyruvate dehydrogenase E2 component (dihydrolipoyllysine-residue acetyltransferase): aceF (PflA506_0450), acoC (PflA506_2317).
- Alternative to steps 1-3: Pyruvate => Acetyl-CoA. Pyruvate + CoA + NAD+ <=> Acetyl-CoA + CO2 + NADH + H+ (R00209, EC 1.2.1.104). Catalysed by pyruvate dehydrogenase E1 component: aceE; dihydrolipoyl dehydrogenase: lpdA (PflA506_1843), bkdC (PflA506_3340); pyruvate dehydrogenase E2 component (dihydrolipoyllysine-residue acetyltransferase): aceF, acoC.
(4) Enzyme N6-(dihydrolipoyl)lysine <=> Enzyme N6-(lipoyl)lysine. Enzyme N6-(dihydrolipoyl)lysine + NAD+ <=> Enzyme N6-(lipoyl)lysine + NADH + H+ (R07618, EC 1.8.1.4). Catalysed by dihydrolipoyl dehydrogenase: lpdA, bkdC.

Reaction sequence 2 (genes listed for only part of it):
(1) Phosphoenolpyruvate => Oxaloacetate. Orthophosphate + Oxaloacetate <=> H2O + Phosphoenolpyruvate + CO2 (R00345, EC 4.1.1.31). Catalysed by phosphoenolpyruvate carboxylase: PflA506_1134, ppc (PflA506_1202).
(2) Oxaloacetate <=> (S)-Malate. Reaction R00343. No gene is listed for this step.
(3) (S)-Malate <=> Pyruvate + CO2. (S)-Malate + NADP+ <=> Pyruvate + CO2 + NADPH + H+ (R00216, EC 1.1.1.40). Catalysed by malate dehydrogenase (oxaloacetate-decarboxylating)(NADP+): tme (PflA506_0397).
(4) Pyruvate <=> Phosphoenolpyruvate. Reaction R00206. No gene is listed for this step.

Further reactions:
- Acetyl-CoA <=> Acetyl phosphate. Acetyl-CoA + Orthophosphate <=> CoA + Acetyl phosphate (R00230, EC 2.3.1.8). Catalysed by phosphate acetyltransferase: pta (PflA506_0751).
- Pyruvate <=> Phosphoenolpyruvate. ATP + Pyruvate + H2O <=> AMP + Phosphoenolpyruvate + Orthophosphate (R00199, EC 2.7.9.2). Catalysed by pyruvate, water dikinase: ppsA (PflA506_3923).
- Phosphoenolpyruvate => Pyruvate. ATP + Pyruvate <=> ADP + Phosphoenolpyruvate (R00200, EC 2.7.1.40). Catalysed by pyruvate kinase: pyk_2 (PflA506_1820), pyk_1 (PflA506_4259).
- Acetate <=> Acetyl adenylate. ATP + Acetate <=> Diphosphate + Acetyl adenylate (R00316, EC 6.2.1.1). Catalysed by acetyl-CoA synthetase: PflA506_2699, acsA_1 (PflA506_4079), acsA_2 (PflA506_4537).
- Acetyl adenylate <=> Acetyl-CoA. Acetyl adenylate + CoA <=> AMP + Acetyl-CoA (R00236, EC 6.2.1.1). Catalysed by acetyl-CoA synthetase: PflA506_2699, acsA_1, acsA_2.
- Acetyl-CoA => Acetoacetyl-CoA. 2 Acetyl-CoA <=> CoA + Acetoacetyl-CoA (R00238, EC 2.3.1.9). Catalysed by acetyl-CoA C-acetyltransferase: PflA506_0633, PflA506_2119, PflA506_2282, PflA506_2503, PflA506_2697, PflA506_3967.
- Acetyl-CoA => (S)-Malate. (S)-Malate + CoA <=> Acetyl-CoA + H2O + Glyoxylate (R00472, EC 2.3.3.9). Catalysed by malate synthase: glcB (PflA506_4926).
- Pyruvate => Oxaloacetate. ATP + Pyruvate + HCO3- <=> ADP + Orthophosphate + Oxaloacetate (R00344, EC 6.4.1.1). Catalysed by pyruvate carboxylase subunit A: accC_1 (PflA506_5375); pyruvate carboxylase subunit B: oadA (PflA506_5374).
- Oxaloacetate => Pyruvate. Oxaloacetate <=> Pyruvate + CO2 (R00217, EC 4.1.1.112). Catalysed by oxaloacetate decarboxylase: PflA506_2644.
- Pyruvate => Acetate. Pyruvate + Ubiquinone + H2O <=> Acetate + Ubiquinol + CO2 (R03145, EC 1.2.5.1). Catalysed by pyruvate dehydrogenase (quinone): poxB (PflA506_2461).
- Acetate <=> Acetyl-CoA. Succinyl-CoA + Acetate <=> Acetyl-CoA + Succinate (R10343, EC 2.8.3.18). Catalysed by succinyl-CoA:acetate CoA-transferase: PflA506_0107.
- Acetyl-CoA => Malonyl-CoA. ATP + Acetyl-CoA + HCO3- <=> ADP + Orthophosphate + Malonyl-CoA (R00742, EC 6.4.1.2). Catalysed by acetyl-CoA carboxylase, biotin carboxylase subunit: accC_2 (PflA506_0597); acetyl-CoA carboxylase carboxyl transferase subunit alpha: accA (PflA506_1248); acetyl-CoA carboxylase carboxyl transferase subunit beta: accD (PflA506_3500); acetyl-CoA carboxylase biotin carboxyl carrier protein: accB (PflA506_0598).
- Acetyl-CoA => alpha-Isopropylmalate. alpha-Isopropylmalate + CoA <=> Acetyl-CoA + 3-Methyl-2-oxobutanoic acid + H2O (R01213, EC 2.3.3.13). Catalysed by 2-isopropylmalate synthase: leuA_1 (PflA506_4212), leuA_2 (PflA506_4357).
- (R)-Lactate => Pyruvate. (R)-Lactate + Acceptor <=> Pyruvate + Reduced acceptor (R00297, EC 1.1.99.6). Catalysed by D-lactate dehydrogenase: PflA506_4574.
- (R)-Lactate <=> Pyruvate. (R)-Lactate + NAD+ <=> Pyruvate + NADH + H+ (R00704, EC 1.1.1.28). Catalysed by D-lactate dehydrogenase: ldhA (PflA506_3160).
- Oxaloacetate <=> Phosphoenolpyruvate. ATP + Oxaloacetate <=> ADP + Phosphoenolpyruvate + CO2 (R00341, EC 4.1.1.49). Catalysed by phosphoenolpyruvate carboxykinase (ATP): pckA (PflA506_0267).
- Phosphoenolpyruvate => Pyruvate. Nucleoside triphosphate + Pyruvate <=> NDP + Phosphoenolpyruvate (R02320, EC 2.7.1.40). Catalysed by pyruvate kinase: pyk_2, pyk_1.
- (S)-Malate <=> Fumarate. (S)-Malate <=> Fumarate + H2O (R01082, EC 4.2.1.2). Catalysed by fumarate hydratase, class I: PflA506_4261; fumarate hydratase, class II: fumC_2 (PflA506_0861), fumC_1 (PflA506_3627).
- (S)-Malate <=> Oxaloacetate. (S)-Malate + FAD <=> Oxaloacetate + FADH2 (R01257, EC 1.1.5.4). Catalysed by malate dehydrogenase (quinone): mqo_1 (PflA506_0890), mqo_2 (PflA506_1666).
- (S)-Lactate => Pyruvate. (S)-Lactate + 2 Ferricytochrome c <=> Pyruvate + 2 Ferrocytochrome c + 2 H+ (R00196, EC 1.1.2.3). Catalysed by L-lactate dehydrogenase (cytochrome): PflA506_2357, lldD (PflA506_3617).
- Ethanol <=> Acetaldehyde. Ethanol + NADP+ <=> Acetaldehyde + NADPH + H+ (R00746, EC 1.1.1.2). Catalysed by alcohol dehydrogenase (NADP+): PflA506_3985.
- Acetaldehyde <=> Acetate. Acetaldehyde + NADP+ + H2O <=> Acetate + NADPH + H+ (R00711, EC 1.2.1.-). Catalysed by aldehyde dehydrogenase: PflA506_4734.
- Ethanol <=> Acetaldehyde. Ethanol + NAD+ <=> Acetaldehyde + NADH + H+ (R00754, EC 1.1.1.1). Catalysed by S-(hydroxymethyl)glutathione dehydrogenase / alcohol dehydrogenase: PflA506_1257; alcohol dehydrogenase: adhB (PflA506_1372).
- (R)-S-Lactoylglutathione => (R)-Lactate. (R)-S-Lactoylglutathione + H2O <=> Glutathione + (R)-Lactate (R01736, EC 3.1.2.6). Catalysed by hydroxyacylglutathione hydrolase: PflA506_0913, gloB (PflA506_2450).
- (R)-S-Lactoylglutathione <=> Methylglyoxal. (R)-S-Lactoylglutathione <=> Glutathione + Methylglyoxal (R02530, EC 4.4.1.5). Catalysed by lactoylglutathione lyase: gloA (PflA506_2733).

Other genes on the map:
- ghrB2 (PflA506_0948): glyoxylate/hydroxypyruvate reductase [K00090; EC 1.1.1.79, 1.1.1.81, 1.1.1.215]
- PflA506_5120: fumarylacetoacetate hydrolase family protein [K29029; EC 5.3.2.2]

Compounds on the reference map, across all species:
Pyruvate; Acetyl-CoA; Acetate; Oxaloacetate; Succinate; Formate; Thiamin diphosphate; Phosphoenolpyruvate; Malonyl-CoA; Acetaldehyde; Fumarate; (S)-Malate; (S)-Lactate; Acetyl phosphate; (R)-Lactate; Acetoacetyl-CoA; (S)-Lactaldehyde; Ethanol; Methylglyoxal; (R)-Lactaldehyde; (R)-2-Hydroxybutane-1,2,4-tricarboxylate; (R)-2-Ethylmalate; alpha-Isopropylmalate; Acetylenedicarboxylate; (R)-S-Lactoylglutathione; 2-Hydroxyethylenedicarboxylate; 2-(alpha-Hydroxyethyl)thiamine diphosphate; Acetyl adenylate; 2-Propylmalate; Enzyme N6-(lipoyl)lysine; Enzyme N6-(dihydrolipoyl)lysine; [Dihydrolipoyllysine-residue acetyltransferase] S-acetyldihydrolipoyllysine

This pathway is Pyruvate metabolism - Pseudomonas fluorescens A506.
KEGG pathway pfc00620
Class: Metabolism > Carbohydrate metabolism

Modules complete in this genome:
- Pyruvate oxidation, pyruvate => acetyl-CoA (M00307)

Related pathways:
- Glycolysis / Gluconeogenesis; Citrate cycle (TCA cycle); Fatty acid biosynthesis; Alanine, aspartate and glutamate metabolism; Glycine, serine and threonine metabolism; Valine, leucine and isoleucine biosynthesis; Lysine biosynthesis; Glyoxylate and dicarboxylate metabolism; Propanoate metabolism; Butanoate metabolism; Nicotinate and nicotinamide metabolism
